Fructose and mannose metabolism - Mesomycoplasma hyopneumoniae 168-L
KEGG pathway mhyl00051
Organism: Mesomycoplasma hyopneumoniae 168-L (Prokaryotes > Bacteria > Mycoplasmatota > Mesomycoplasma)
Genes are placed on KEGG's reference pathway by orthology. The organism may not use every step.
Class: Metabolism > Carbohydrate metabolism

Reactions
- D-Fructose 6-phosphate <=> D-Mannose 6-phosphate. D-Mannose 6-phosphate <=> D-Fructose 6-phosphate (R00772, EC 5.3.1.8). Catalysed by mannose-6-phosphate isomerase: MHP168L_502.
- D-Fructose 6-phosphate => D-Fructose 1,6-bisphosphate. ATP + D-Fructose 6-phosphate <=> ADP + D-Fructose 1,6-bisphosphate (R00756, EC 2.7.1.11). Catalysed by 6-phosphofructokinase 1: MHP168L_191.
- D-Fructose 1,6-bisphosphate <=> D-Glyceraldehyde 3-phosphate. D-Fructose 1,6-bisphosphate <=> Glycerone phosphate + D-Glyceraldehyde 3-phosphate (R01068, EC 4.1.2.13). Catalysed by fructose-bisphosphate aldolase, class II: MHP168L_014, MHP168L_581.
- D-Glyceraldehyde 3-phosphate <=> Glycerone phosphate (R01015, EC 5.3.1.1). Catalysed by triosephosphate isomerase (TIM): MHP168L_106.
- D-Fructose 1-phosphate <=> Glycerone phosphate + D-Glyceraldehyde (R02568, EC 4.1.2.13). Catalysed by fructose-bisphosphate aldolase, class II: MHP168L_014, MHP168L_581.
- D-Fructose => D-Fructose 1-phosphate. Protein N(pi)-phospho-L-histidine + D-Fructose <=> Protein histidine + D-Fructose 1-phosphate (R03232, EC 2.7.1.202). Catalysed by fructose PTS system EIIBC or EIIC component: MHP168L_501.
- D-Allose 6-phosphate <=> D-Allulose 6-phosphate (R09030, EC 5.3.1.6). Catalysed by ribose 5-phosphate isomerase B: MHP168L_586.
- D-Mannitol 1-phosphate <=> D-Fructose 6-phosphate. D-Mannitol 1-phosphate + NAD+ <=> D-Fructose 6-phosphate + NADH + H+ (R00758, EC 1.1.1.17). Catalysed by mannitol-1-phosphate 5-dehydrogenase: MHP168L_560.
- Mannitol => D-Mannitol 1-phosphate. Protein N(pi)-phospho-L-histidine + Mannitol <=> Protein histidine + D-Mannitol 1-phosphate (R02704, EC 2.7.1.197). Catalysed by mannitol PTS system EIIA component: MHP168L_739; mannitol PTS system EIICBA or EIICB component: MHP168L_561.
